# Butanoate metabolism - Nocardioides sp. QY071
KEGG pathway nocq00650
Organism: Nocardioides sp. QY071 (Prokaryotes > Bacteria > Actinomycetota > Nocardioides)
Projected from a reference pathway through KEGG orthologs, so not all of it need apply to this organism.
Only part of this genome's gene assignments is listed here.
Class: Metabolism > Carbohydrate metabolism

[GABA (gamma-Aminobutyrate) shunt (module M00027, partly present)]
Step 1: L-Glutamate => 4-Aminobutanoate. Reaction R00261.
Step 2: 4-Aminobutanoate <=> Succinate semialdehyde. 4-Aminobutanoate + 2-Oxoglutarate <=> Succinate semialdehyde + L-Glutamate (R01648, EC 2.6.1.19). Catalysed by 4-aminobutyrate aminotransferase / (S)-3-amino-2-methylpropionate transaminase / 5-aminovalerate transaminase: gabT (QI633_15045).
Step 3: Succinate semialdehyde => Succinate. Succinate semialdehyde + NAD+ + H2O <=> Succinate + NADH + H+ (R00713, EC 1.2.1.16). Catalysed by succinate-semialdehyde dehydrogenase / glutarate-semialdehyde dehydrogenase: QI633_07025. Alternatively: Succinate semialdehyde + NADP+ + H2O <=> Succinate + NADPH + H+ (R00714, EC 1.2.1.16, 1.2.1.79). Catalysed by succinate-semialdehyde dehydrogenase / glutarate-semialdehyde dehydrogenase: QI633_07025.

[Further reactions]
Acetyl-CoA <=> Acetoacetyl-CoA. 2 Acetyl-CoA <=> CoA + Acetoacetyl-CoA (R00238, EC 2.3.1.9). Catalysed by acetyl-CoA C-acetyltransferase: QI633_04200, QI633_14170, QI633_17850, QI633_24300.
Acetoacetate => Acetoacetyl-CoA. ATP + Acetoacetate + CoA <=> AMP + Diphosphate + Acetoacetyl-CoA (R01357, EC 6.2.1.16). Catalysed by acetoacetyl-CoA synthetase: QI633_12785.
Succinate <=> Fumarate. Quinone + Succinate <=> Hydroquinone + Fumarate (R02164, EC 1.3.5.1). Catalysed by succinate dehydrogenase flavoprotein subunit: QI633_05570.
Pyruvate => (S)-2-Acetolactate. (S)-2-Acetolactate + CO2 <=> 2 Pyruvate (R00226, EC 2.2.1.6). Catalysed by acetolactate synthase I/III small subunit: ilvN (QI633_07485).
Crotonoyl-CoA <=> (S)-3-Hydroxybutanoyl-CoA. (S)-3-Hydroxybutanoyl-CoA <=> Crotonoyl-CoA + H2O (R03026, EC 4.2.1.17). Catalysed by enoyl-CoA hydratase: QI633_08860.
(S)-3-Hydroxybutanoyl-CoA <=> Acetoacetyl-CoA. (S)-3-Hydroxybutanoyl-CoA + NADP+ <=> Acetoacetyl-CoA + NADPH + H+ (R01976, EC 1.1.1.157). Catalysed by 3-hydroxybutyryl-CoA dehydrogenase: QI633_23665.
Crotonoyl-CoA => Butanoyl-CoA. Butanoyl-CoA + NADP+ <=> Crotonoyl-CoA + NADPH + H+ (R09738, EC 1.3.1.86). Catalysed by crotonyl-CoA reductase: ccrA (QI633_16160).
